# Cardiolipin Biosynthesis CL(a-13:0/a-15:0/a-25:0/i-16:0) (SMP0044067, PW044971)

Organism: Homo sapiens
Category: Disease

## Description
Cardiolipin (CL) is an important component of the inner mitochondrial membrane where it constitutes about 20% of the total lipid composition. It is essential for the optimal function of numerous enzymes that are involved in mitochondrial energy metabolism. (Wikipedia) Cardiolipin biosynthesis occurs mainly in the mitochondria, but there also exists an alternative synthesis route for CDP-diacylglycerol that takes place in the endoplasmic reticulum. This second route may supplement this pathway. All membrane-localized enzymes are coloured dark green in the image. First, dihydroxyacetone phosphate (or glycerone phosphate) from glycolysis is used by the cytosolic enzyme glycerol-3-phosphate dehydrogenase [NAD(+)] to synthesize sn-glycerol 3-phosphate. Second, the mitochondrial outer membrane enzyme glycerol-3-phosphate acyltransferase esterifies an acyl-group to the sn-1 position of sn-glycerol 3-phosphate to form 1-acyl-sn-glycerol 3-phosphate (lysophosphatidic acid or LPA). Third, the enzyme 1-acyl-sn-glycerol-3-phosphate acyltransferase converts LPA into phosphatidic acid (PA or 1,2-diacyl-sn-glycerol 3-phosphate) by esterifying an acyl-group to the sn-2 position of the glycerol backbone. PA is then transferred to the inner mitochondrial membrane to continue cardiolipin synthesis. Fourth, magnesium-dependent phosphatidate cytidylyltransferase catalyzes the conversion of PA into CDP-diacylglycerol. Fifth, CDP-diacylglycerol--glycerol-3-phosphate 3-phosphatidyltransferase synthesizes phosphatidylglycerophosphate (PGP). Sixth, phosphatidylglycerophosphatase and protein-tyrosine phosphatase dephosphorylates PGP to form phosphatidylglycerol (PG). Last, cardiolipin synthase catalyzes the synthesis of cardiolipin by transferring a phosphatidyl group from a second CDP-diacylglycerol to PG. It requires a divalent metal cation cofactor. Newly synthesized cardiolipins undergo remodeling, a process carried out by the enzyme tafazzin. A mutated tafazzin gene disrupts this post-synthetic remodeling and causes Barth syndrome (BTHS), an X-linked human disease (PMID: 16973164). BTHS patients seem to lack acyl specificity and consequently, many potential cardiolipin species can exist (PMID: 16226238).

## Reactions
1. NADH + Dihydroxyacetone phosphate + Hydrogen Ion => NAD + Glycerol 3-phosphate; catalysed by Glycerol-3-phosphate dehydrogenase [NAD(+)], cytoplasmic (GPD1)
2. Anteisotridecanoyl-CoA + Glycerol 3-phosphate => Coenzyme A + LPA(a-13:0/0:0); catalysed by Glycerol-3-phosphate acyltransferase 1, mitochondrial (GPAM)
3. Anteisopentadecanoyl-CoA + LPA(a-13:0/0:0) => Coenzyme A + PA(a-13:0/a-15:0); catalysed by 1-acyl-sn-glycerol-3-phosphate acyltransferase epsilon (AGPAT5)
4. Cytidine triphosphate + PA(a-13:0/a-15:0) => CDP-DG(a-13:0/a-15:0) + Pyrophosphate; catalysed by Phosphatidate cytidylyltransferase 2 (CDS2); EC 2.7.7.41
5. CDP-DG(a-13:0/a-15:0) + Glycerol 3-phosphate => Cytidine monophosphate + PGP(a-13:0/a-15:0); catalysed by CDP-diacylglycerol--glycerol-3-phosphate 3-phosphatidyltransferase, mitochondrial (PGS1); EC 2.7.8.5
6. Water + PGP(a-13:0/a-15:0) => PG(a-13:0/a-15:0) + Phosphate; catalysed by Phosphatidylglycerophosphatase and protein-tyrosine phosphatase 1 (PTPMT1)
7. PG(a-13:0/a-15:0) + CDP-DG(a-25:0/i-16:0) => Cytidine monophosphate + CL(a-13:0/a-15:0/a-25:0/i-16:0); catalysed by Cardiolipin synthase (CRLS1)

## Linked pathways
Glycolysis via Dihydroxyacetone phosphate

## Proteins
Phosphatidate cytidylyltransferase 2 (CDS2, O95674); Cardiolipin synthase (CRLS1, Q9UJA2); CDP-diacylglycerol--glycerol-3-phosphate 3-phosphatidyltransferase, mitochondrial (PGS1, Q32NB8); Glycerol-3-phosphate acyltransferase 1, mitochondrial (GPAM, Q9HCL2); Glycerol-3-phosphate dehydrogenase [NAD(+)], cytoplasmic (GPD1, P21695); Phosphatidylglycerophosphatase and protein-tyrosine phosphatase 1 (PTPMT1, Q8WUK0); 1-acyl-sn-glycerol-3-phosphate acyltransferase epsilon (AGPAT5, Q9NUQ2)

## Metabolites
Anteisopentadecanoyl-CoA; Anteisotridecanoyl-CoA; CDP-DG(a-13:0/a-15:0); CDP-DG(a-25:0/i-16:0); CL(a-13:0/a-15:0/a-25:0/i-16:0); Coenzyme A; Cytidine monophosphate; Cytidine triphosphate; Dihydroxyacetone phosphate; Glycerol 3-phosphate; Hydrogen Ion; LPA(a-13:0/0:0); NAD; NADH; PA(a-13:0/a-15:0); PG(a-13:0/a-15:0); PGP(a-13:0/a-15:0); Phosphate; Pyrophosphate; Water

## References
PMID 16678169, PMID 21173190, PMID 22409430, PMID 18238778, PMID 16460752, PMID 24549054, PMID 7772607, PMID 14702039, PMID 17974005